One subsystem of AGORA2 Enterococcus faecalis ERV85, a genome-scale metabolic model of Enterococcus faecalis ERV85, version 2.01: 3 reactions and 3 genes.

- ATP + Dimethylallyl diphosphate + H+ <=> Isopentenyladenosine-5-triphosphate + Diphosphate in the cytosol. 2-Isopentenyl-diphosphate:ATP delta2-isopentenyltransferase, encoded by HMPREF1342_RS16720 or WP_002418388.1.
- O-Acetyl-L-serine + trans-Zeatin <=> Acetate + H+ + Lupinate in the cytosol. O-Acetyl-L-serine acetate-lyase (adding N6-substituted adenine), encoded by WP_002363948.1.
- ADP + Dimethylallyl diphosphate + H+ <=> Isopnetenyladenosine-5-diphosphate + Diphosphate in the cytosol. 2-Isopentenyl-diphosphate:ADP delta2-isopentenyltransferase, encoded by WP_002418388.1 or HMPREF1342_RS16720.

Genes: HMPREF1342_RS16720, WP_002418388.1, WP_002363948.1

Subsystem: Zeatin biosynthesis